CR_GAPFILLED (AmDeep/Metabolic-Modelling-Project): Phenylpropanoid biosynthesis
Organism: an organism or community that the file does not name
32 reactions.
The model file names no subsystems; reactions are grouped by the subsystem or pathway that their identifiers have in BiGG, VMH, KEGG or MetaCyc, so a group may be only a fragment of its pathway.

1. 4-Hydroxycinnamyl aldehyde:NADP+ oxidoreductase (CoA-hydroxycinnamoylating) (rxn01181_c0), EC 1.2.1.44
   NADPH + H+ + 4-Coumaroyl-CoA <-> NADP + CoA + p-Coumaraldehyde  (cytosol)

2. 4-Coumaryl alcohol:NADP+ oxidoreductase (rxn02814_c0), EC 1.1.1.195
   NADPH + H+ + p-Coumaraldehyde <-> NADP + p-Coumaryl alcohol  (cytosol)

3. Caffeate:CoA ligase (AMP-forming) (rxn01427_c0), EC 6.2.1.12
   ATP + CoA + Caffeate -> PPi + AMP + H+ + Caffeoyl-CoA  (cytosol)

4. Caffeoyl-CoA:quinate O-(3,4-dihydroxycinnamoyl)transferase (rxn01429_c0), EC 3.1.2.-, 2.3.1.133, 2.3.1.99
   Quinate + Caffeoyl-CoA -> CoA + Chlorogenate  (cytosol)

5. RXN-2621 (rxn23803_c0), EC 3.1.2.-
   Caffeoyl-CoA + Shikimate -> CoA + (3R,4R,5R)-5-{[(2E)-3-(3,4-dihydroxyphenyl)prop-2-enoyl]oxy}-3,4-dihydroxycyclohex-1-ene-1-carboxylate  (cytosol)

6. trans-Cinnamate:CoA ligase (AMP-forming) (rxn01613_c0), EC 6.2.1.-, 6.2.1.12
   ATP + CoA + (E)-Cinnamate -> PPi + AMP + H+ + Cinnamoyl-CoA  (cytosol)

7. 4-Coumaroyl-CoA:shikimate O-(hydroxycinnamoyl)transferase (rxn01743_c0), EC 2.3.1.133
   4-Coumaroyl-CoA + Shikimate -> CoA + 4-Coumaroylshikimate  (cytosol)

8. RXN-2581 (rxn23801_c0), EC 1.14.13.36
   NADPH + O2 + H+ + 4-Coumaroylshikimate -> H2O + NADP + (3R,4R,5R)-5-{[(2E)-3-(3,4-dihydroxyphenyl)prop-2-enoyl]oxy}-3,4-dihydroxycyclohex-1-ene-1-carboxylate  (cytosol)

9. coniferyl alcohol:NADP+ oxidoreductase (rxn01887_w0), EC 1.1.1.195, 1.1.1.194
   NADP + Coniferol <-> NADPH + H+ + Ferulaldehyde  (compartment w0)

10. S-Adenosyl-L-methionine:3,4-dihydroxy-trans-cinnamate 3-O-methyltransferase (rxn02414_c0), EC 2.1.1.68
   S-Adenosyl-L-methionine + Caffeate <-> S-Adenosyl-homocysteine + H+ + Ferulate  (cytosol)

11. S-Adenosyl-L-methionine:3,4-dihydroxy-trans-cinnamate 3-O-methyltransferase (rxn01712_c0), EC 2.1.1.68
   S-Adenosyl-L-methionine + 5-Hydroxyferulate <-> S-Adenosyl-homocysteine + H+ + Sinapate  (cytosol)

12. S-adenosyl-L-methionine:3,4-dihydroxy-trans-cinnamate 3-O-methyltransferase (rxn04430_c0), EC 2.1.1.68
   S-Adenosyl-L-methionine + 5-Hydroxyconiferaldehyde <-> S-Adenosyl-homocysteine + H+ + Sinapaldehyde  (cytosol)

13. Sinapyl alcohol:NADP+ oxidoreductase (rxn02758_c0), EC 1.1.1.195
   NADPH + H+ + Sinapaldehyde <-> NADP + Sinapyl alcohol  (cytosol)

14. UDPglucose:coniferyl-alcohol 4'-beta-D-glucosyltransferase (rxn02575_c0), EC 2.4.1.111
   UDP-glucose + Sinapyl alcohol <-> UDP + Syringin  (cytosol)

15. sinapoyl aldehyde:NADP oxidoreductase (rxn05143_c0), EC 1.2.1.68
   H2O + NADP + Sinapaldehyde <-> NADPH + 2 H+ + Sinapate  (cytosol)

16. Ferulate:CoA ligase (AMP-forming) (rxn01571_c0), EC 6.2.1.12, 6.2.1.34
   ATP + CoA + Ferulate -> PPi + AMP + H+ + Feruloyl-CoA  (cytosol)

17. Coniferyl aldehyde:NADP+ oxidoreductase (CoA-feruloylating) (rxn01570_c0), EC 1.2.1.44
   NADP + CoA + Ferulaldehyde <-> NADPH + H+ + Feruloyl-CoA  (cytosol)

18. rxn02554 (rxn02554_c0), EC 1.14.13.-
   NADPH + O2 + H+ + Ferulate -> H2O + NADP + 5-Hydroxyferulate  (cytosol)

19. Coniferyl aldehyde:NAD oxidoreductase (rxn03970_c0), EC 1.2.1.68
   H2O + NAD + Ferulaldehyde <-> NADH + 2 H+ + Ferulate  (cytosol)

20. Coniferyl aldehyde:NADP oxidoreductase (rxn03971_c0), EC 1.2.1.68
   H2O + NADP + Ferulaldehyde <-> NADPH + 2 H+ + Ferulate  (cytosol)

21. rxn02554 (rxn02554_r0), EC 1.14.13.-
   NADPH + O2 + H+ + Ferulate -> H2O + NADP + 5-Hydroxyferulate  (r0)

22. Sinapyl alcohol:NADP+ oxidoreductase (rxn02758_w0), EC 1.1.1.195
   NADPH + H+ + Sinapaldehyde <-> NADP + Sinapyl alcohol  (compartment w0)

23. 4-Coumaryl alcohol:NADP+ oxidoreductase (rxn02814_w0), EC 1.1.1.195
   NADPH + H+ + p-Coumaraldehyde <-> NADP + p-Coumaryl alcohol  (compartment w0)

24. trans-5-O-(4-coumaroyl)-D-quinate,NADPH:oxygen oxidoreductase (3'-hydorxylating)_r0 (rxn03016_r0), EC 1.14.13.36
   NADPH + O2 + H+ + p-Coumaroyl quinic acid -> H2O + NADP + Chlorogenate  (r0)

25. rxn04426 (rxn04426_r0), EC 1.14.13.-
   NADPH + O2 + H+ + Ferulaldehyde -> H2O + NADP + 5-Hydroxyconiferaldehyde  (r0)

26. p-coumaroyl-CoA:quinate hydroxycinnamoyltransferase (rxn05136_c0), EC 2.3.1.133
   4-Coumaroyl-CoA + Quinate -> CoA + p-Coumaroyl quinic acid  (cytosol)

27. trans-5-O-(4-coumaroyl)-D-quinate,NADPH:oxygen oxidoreductase (3'-hydorxylating) (rxn03016_c0), EC 1.14.13.36
   NADPH + O2 + H+ + p-Coumaroyl quinic acid -> H2O + NADP + Chlorogenate  (cytosol)

28. RXN-2581 (rxn23801_r0), EC 1.14.13.36
   NADPH + O2 + H+ + 4-Coumaroylshikimate -> H2O + NADP + (3R,4R,5R)-5-{[(2E)-3-(3,4-dihydroxyphenyl)prop-2-enoyl]oxy}-3,4-dihydroxycyclohex-1-ene-1-carboxylate  (r0)

29. coniferyl alcohol:NADP+ oxidoreductase (rxn01887_c0), EC 1.1.1.195, 1.1.1.194
   NADP + Coniferol <-> NADPH + H+ + Ferulaldehyde  (cytosol)

30. rxn04426 (rxn04426_c0), EC 1.14.13.-
   NADPH + O2 + H+ + Ferulaldehyde -> H2O + NADP + 5-Hydroxyconiferaldehyde  (cytosol)

31. UDPglucose:coniferyl-alcohol 4'-beta-D-glucosyltransferase (rxn01888_c0), EC 2.4.1.111
   UDP-glucose + Coniferol <-> UDP + Coniferin  (cytosol)

32. Coniferin beta-D-glucosidase (rxn15348_c0), EC 3.2.1.126
   H2O + Coniferin -> beta-D-Glucose + Coniferol  (cytosol)